One subsystem of Path2Models BMID000000140696, a genome-scale metabolic model of Buchnera aphidicola (Cinara tujafilina): 24 reactions and 30 genes.
The model assigns no subsystems; reactions are grouped by the KEGG pathway of their KEGG reaction, so a group may be only a fragment of its pathway. Arrows are two-way because the pipeline did not curate directions.

1. Orotidine-5'-phosphate:diphosphate phospho-alpha-D-ribosyl-transferase, EC 2.4.2.10
   orotate + 5-phosphoribosyl diphosphate ⇌ diphosphate(3-) + orotidine 5'-phosphate(3-)  (intracellular)
   Genes: MetaCyc_BU559_MONOMER

2. orotidine-5'-phosphate carboxy-lyase (UMP-forming), EC 4.1.1.23
   H(+) + orotidine 5'-phosphate(3-) ⇌ CO(2) + UMP(2-)  (intracellular)
   Genes: MetaCyc_BU270_MONOMER

3. UTP:RNA uridylyltransferase, EC 2.7.7.48, 2.7.7.52, 2.7.7.6
   diphosphate(3-) + A 3'-phosphopolynucleotide ⇌ UTP (3-) + A 3'-phosphopolynucleotide  (intracellular)
   Genes: BCTU_018 or BCTU_019 or BCTU_327

4. polyribonucleotide:phosphate uridylyltransferase, EC 2.7.7.8
   UDP + A 3'-phosphopolynucleotide ⇌ A 3'-phosphopolynucleotide + phosphate  (intracellular)
   Genes: BCTU_242

5. CTP:RNA cytidylyltransferase (DNA-directed), EC 2.7.7.48, 2.7.7.6
   A 3'-phosphopolynucleotide + CTP(3-) ⇌ diphosphate(3-) + A 3'-phosphopolynucleotide  (intracellular)
   Genes: BCTU_018 or BCTU_019 or BCTU_327

6. polyribonucleotide:phosphate cytidylyltransferase, EC 2.7.7.8
   CDP + A 3'-phosphopolynucleotide ⇌ A 3'-phosphopolynucleotide + phosphate  (intracellular)
   Genes: BCTU_242

7. Deoxycytidine triphosphate:DNA deoxynucleotidyltransferase (DNA-directed), EC 2.7.7.7
   diphosphate(3-) + DNA ⇌ dCTP(3-) + DNA  (intracellular)
   Genes: BCTU_003 or BCTU_151 or BCTU_161 or BCTU_231 or BCTU_279 or BCTU_311

8. ATP:dCDP phosphotransferase, EC 2.7.4.6
   H(+) + ATP + dCDP ⇌ dCTP(3-) + ADP  (intracellular)
   Genes: MetaCyc_BU484_MONOMER

9. dCTP aminohydrolase, EC 3.5.4.13, 3.5.4.14
   H(+) + H2O + dCTP(3-) ⇌ NH4(+) + dUTP(3-)  (intracellular)
   Genes: MetaCyc_BU108_MONOMER

10. dUTP nucleotidohydrolase, EC 3.6.1.19, 3.6.1.23
   H2O + dUTP(3-) ⇌ H(+) + diphosphate(3-) + dUMP  (intracellular)
   Genes: BCTU_376 or MetaCyc_BU560_MONOMER

11. 5,10-Methylenetetrahydrofolate:dUMP C-methyltransferase, EC 2.1.1.45
   (6R)-5,10-methylenetetrahydrofolate + dUMP ⇌ dTMP + dihydrofolate(2-)  (intracellular)
   Genes: MetaCyc_BU440_MONOMER

12. ATP:dTMP phosphotransferase, EC 2.7.4.12, 2.7.4.9
   dTDP + ADP ⇌ dTMP + ATP  (intracellular)
   Genes: MetaCyc_BU353_MONOMER

13. deoxythymidine triphosphate:DNA deoxynucleotidyltransferase (DNA-directed), EC 2.7.7.7
   diphosphate(3-) + DNA ⇌ dTTP(3-) + DNA  (intracellular)
   Genes: BCTU_003 or BCTU_151 or BCTU_161 or BCTU_231 or BCTU_279 or BCTU_311

14. ATP:dTDP phosphotransferase, EC 2.7.4.6
   H(+) + dTDP + ATP ⇌ dTTP(3-) + ADP  (intracellular)
   Genes: MetaCyc_BU484_MONOMER

15. ATP:dUDP phosphotransferase, EC 2.7.4.6
   H(+) + ATP + dUDP ⇌ dUTP(3-) + ADP  (intracellular)
   Genes: MetaCyc_BU484_MONOMER

16. ATP:UDP phosphotransferase, EC 2.7.4.6
   H(+) + UDP + ATP ⇌ UTP (3-) + ADP  (intracellular)
   Genes: MetaCyc_BU484_MONOMER

17. UTP:L-glutamine amido-ligase (ADP-forming), EC 6.3.4.2
   2 H(+) + CTP(3-) + ADP + L-glutamate + phosphate ⇌ UTP (3-) + H2O + ATP + L-glutamine zwitterion  (intracellular)
   Genes: MetaCyc_BU416_MONOMER

18. hydrogen-carbonate:L-glutamine amido-ligase (ADP-forming, carbamate-phosphorylating), EC 6.3.5.5
   H2O + 2 ATP + L-glutamine zwitterion + bicarbonate ⇌ 2 H(+) + carbamoyl phosphate(2-) + 2 ADP + L-glutamate + phosphate  (intracellular)
   Genes: BCTU_094 or BCTU_095 or MetaCyc_BU144_MONOMER or MetaCyc_BU145_MONOMER

19. carbamoyl-phosphate:L-aspartate carbamoyltransferase, EC 2.1.3.2
   H(+) + N-carbamoyl-L-aspartate(2-) + phosphate ⇌ carbamoyl phosphate(2-) + L-aspartate(1-)  (intracellular)
   Genes: MetaCyc_BU369_MONOMER or MetaCyc_BU370_MONOMER

20. ATP:CDP phosphotransferase, EC 2.7.4.3, 2.7.4.6
   H(+) + CDP + ATP ⇌ CTP(3-) + ADP  (intracellular)
   Genes: MetaCyc_BU484_MONOMER

21. (S)-dihydroorotate amidohydrolase, EC 3.5.2.3
   H2O + (S)-dihydroorotate ⇌ H(+) + N-carbamoyl-L-aspartate(2-)  (intracellular)
   Genes: MetaCyc_BU334_MONOMER

22. NADPH:oxidized-thioredoxin oxidoreductase, EC 1.6.4.5, 1.8.1.9
   H(+) + thioredoxin disulfide + NADPH ⇌ thioredoxin + NADP(+)  (intracellular)
   Genes: BCTU_204 or MetaCyc_BU314_MONOMER

23. 2'-Deoxyuridine 5'-diphosphate:oxidized-thioredoxin 2'-oxidoreductase, EC 1.17.4.1
   thioredoxin + UDP ⇌ thioredoxin disulfide + H2O + dUDP  (intracellular)
   Genes: MetaCyc_BU178_MONOMER or MetaCyc_BU179_MONOMER

24. 2'-Deoxycytidine diphosphate:oxidized-thioredoxin 2'-oxidoreductase, EC 1.17.4.1
   thioredoxin + CDP ⇌ thioredoxin disulfide + H2O + dCDP  (intracellular)
   Genes: MetaCyc_BU178_MONOMER or MetaCyc_BU179_MONOMER

Genes: BCTU_094, BCTU_095, MetaCyc_BU144_MONOMER, MetaCyc_BU145_MONOMER, BCTU_242, BCTU_018, BCTU_019, BCTU_327, BCTU_204, MetaCyc_BU314_MONOMER, BCTU_003, BCTU_151, BCTU_161, BCTU_231, BCTU_279, BCTU_311, BCTU_376, MetaCyc_BU560_MONOMER, MetaCyc_BU178_MONOMER, MetaCyc_BU179_MONOMER, MetaCyc_BU440_MONOMER, MetaCyc_BU369_MONOMER, MetaCyc_BU370_MONOMER, MetaCyc_BU559_MONOMER, MetaCyc_BU484_MONOMER, MetaCyc_BU353_MONOMER, MetaCyc_BU334_MONOMER, MetaCyc_BU108_MONOMER, MetaCyc_BU270_MONOMER, MetaCyc_BU416_MONOMER

Subsystem: Pyrimidine metabolism